One subsystem of MEint14260_SEED_model (celawson87/reverseEcology), a genome-scale metabolic model of an organism or community that the file does not name: 3 reactions and 16 genes.
The model file names no subsystems; reactions are grouped by the subsystem or pathway that their identifiers have in BiGG, VMH, KEGG or MetaCyc, so a group may be only a fragment of its pathway.

reaction | equation | compartment | EC | gene rule | PMID
(S)-3-Hydroxybutanoyl-CoA:NAD+ oxidoreductase | (S)-3-Hydroxybutyryl-CoA + NAD <-> H+ + NADH + Acetoacetyl-CoA | cytosol_0 | 1.1.1.35 | unknown gene and kb|g.261655.CDS.394 | -
Acetyl-CoA:acetyl-CoA C-acetyltransferase | 2 Acetyl-CoA <-> CoA + Acetoacetyl-CoA | cytosol_0 | 2.3.1.16 | (kb|g.261655.CDS.582 or kb|g.261655.CDS.818 or kb|g.261655.CDS.1406 or kb|g.261655.CDS.402 or kb|g.261655.CDS.1372 or kb|g.261655.CDS.861) or (kb|g.261655.CDS.582 or kb|g.261655.CDS.818 or kb|g.261655.CDS.1406 or kb|g.261655.CDS.1372 or kb|g.261655.CDS.861) | -
(S)-3-Hydroxybutanoyl-CoA hydro-lyase | (S)-3-Hydroxybutyryl-CoA <-> Crotonyl-CoA + H2O | cytosol_0 | 4.2.1.17 | kb|g.261655.CDS.98 or kb|g.261655.CDS.1112 or kb|g.261655.CDS.840 or kb|g.261655.CDS.203 or kb|g.261655.CDS.1362 or kb|g.261655.CDS.828 or kb|g.261655.CDS.1121 or kb|g.261655.CDS.707 or kb|g.261655.CDS.1136 | -

Genes: kb|g.261655.CDS.394, kb|g.261655.CDS.98, kb|g.261655.CDS.1112, kb|g.261655.CDS.840, kb|g.261655.CDS.203, kb|g.261655.CDS.1362, kb|g.261655.CDS.828, kb|g.261655.CDS.1121, kb|g.261655.CDS.707, kb|g.261655.CDS.1136, kb|g.261655.CDS.582, kb|g.261655.CDS.818, kb|g.261655.CDS.1406, kb|g.261655.CDS.402, kb|g.261655.CDS.1372, kb|g.261655.CDS.861

Subsystem: Fatty Acid Degradation